De Novo Triacylglycerol Biosynthesis TG(14:0/22:6(4Z,7Z,10Z,13Z,16Z,19Z)/14:1(9Z)) (PW169361)

Organism: Rattus norvegicus
Category: Metabolic
Propagated by homology from PW017778

Summary:
A triglyceride (TG, triacylglycerol, TAG, or triacylglyceride) is an ester derived from glycerol and three fatty acids. Triglycerides are the main constituents of body fat in humans and other animals, as well as vegetable fat. They are also present in the blood to enable the bidirectional transference of adipose fat and blood glucose from the liver, and are a major component of human skin oils. (Wikipedia) De novo biosynthesis of triglycerides is also known as the phosphatidic acid pathway, and it is mainly associated with the liver and adipose tissue. All membrane-localized enzymes are coloured dark green in the image. First, dihydroxyacetone phosphate (or glycerone phosphate) from glycolysis is used by the cytosolic enzyme glycerol-3-phosphate dehydrogenase [NAD(+)] to synthesize sn-glycerol 3-phosphate. Second, the mitochondrial outer membrane enzyme glycerol-3-phosphate acyltransferase esterifies an acyl-group to the sn-1 position of sn-glycerol 3-phosphate to form 1-acyl-sn-glycerol 3-phosphate (lysophosphatidic acid or LPA). The next three steps are localized to the endoplasmic reticulum membrane. The enzyme 1-acyl-sn-glycerol-3-phosphate acyltransferase converts LPA into phosphatidic acid (1,2-diacyl-sn-glycerol 3-phosphate) by esterifying an acyl-group to the sn-2 position of the glycerol backbone. Next, magnesium-dependent phosphatidate phosphatase catalyzes the conversion of phosphatidic acid into diacylglycerol. Last, the enzyme diacylglycerol O-acyltransferase synthesizes triacylglycerol from diacylglycerol and a fatty acyl-CoA.

Reactions among these elements:
1. Dihydroxyacetone phosphate + NADH => Glycerol 3-phosphate + NAD; catalyst: Glycerol-3-phosphate dehydrogenase [NAD(+)], cytoplasmic
2. Tetradecanoyl-CoA  + Glycerol 3-phosphate => Coenzyme A + LysoPA(14:0/0:0); catalyst: Glycerol-3-phosphate acyltransferase (Gpat2), glycerol-3-phosphate acyltransferase
3. LysoPA(14:0/0:0) + Docosahexaenoyl-CoA => Coenzyme A + PA(14:0/22:6(4Z,7Z,10Z,13Z,16Z,19Z)); catalyst: 1-Acyl-sn-glycerol-3-phosphate acyltransferase
4. PA(14:0/22:6(4Z,7Z,10Z,13Z,16Z,19Z)) + Water => DG(14:0/22:6(4Z,7Z,10Z,13Z,16Z,19Z)/0:0) + Phosphate; catalyst: Phosphatidate phosphatase
5. DG(14:0/22:6(4Z,7Z,10Z,13Z,16Z,19Z)/0:0) + Myristoleoyl-CoA => TG(14:0/22:6(4Z,7Z,10Z,13Z,16Z,19Z)/14:1(9Z)) + Coenzyme A; catalyst: Diacylglycerol O-acyltransferase

Proteins:
Glycerol-3-phosphate dehydrogenase [NAD(+)], cytoplasmic (Gpd1, Q5I0F4)

Metabolites:
Coenzyme A; DG(14:0/22:6(4Z,7Z,10Z,13Z,16Z,19Z)/0:0); Dihydroxyacetone phosphate; Docosahexaenoyl-CoA; Glycerol 3-phosphate; Hydrogen Ion; LysoPA(14:0/0:0); Myristoleoyl-CoA; NAD; NADH; PA(14:0/22:6(4Z,7Z,10Z,13Z,16Z,19Z)); Phosphate; Tetradecanoyl-CoA ; TG(14:0/22:6(4Z,7Z,10Z,13Z,16Z,19Z)/14:1(9Z)); Water